Aminobenzoate degradation in Streptococcus pyogenes NZ131
Subsystem of 471876.6 (emmamglass/Bacterial_Pathogens_GENRE_Database), a genome-scale metabolic model of Streptococcus pyogenes NZ131. It holds 4 reactions and 10 genes.
The model file names no subsystems; reactions are grouped by the subsystem or pathway that their identifiers have in BiGG, VMH, KEGG or MetaCyc, so a group may be only a fragment of its pathway.
Identifiers like soz:Spy49_0714 are KEGG genes, often of other species, which seem to stand in for this genome's matching genes.

reaction | equation | compartment | EC | gene rule | PMID
rxn03869_c: Acylamide aminohydrolase | Benzamide + H2O -> Benzoate + NH3 | cytosol | 3.5.1.4 | soz:Spy49_0714 or vei:Veis_0353 or lagg:B0E33_10030 | -
rxn07623_c: 3-hydroxy-5-oxohexanoyl-CoA:acetate CoA-transferase | 3-Hydroxy-5-oxohexanoate + Acetyl-CoA <-> 3-Hydroxy-5-oxohexanoyl-CoA + Acetate | cytosol | 2.8.3.-, 2.8.3.8 | soz:Spy49_0125 or spg:SpyM3_0109 or spj:MGAS2096_Spy1367 or soz:Spy49_1269 | -
rxn01034_c: Benzoyl phosphate phosphohydrolase | Benzoyl phosphate + H2O -> Phosphate + H+ + Benzoate | cytosol | 3.6.1.7 | spm:spyM18_0405 | -
rxn27618_c: 4-Nitrophenylphosphatase | 4-Nitrophenyl phosphate + H2O <-> PNP + Phosphate | cytosol | 3.1.3.1, 3.1.3.2, 3.1.3.41 | soz:Spy49_0821 or bph:Bphy_7446 | -